blankName (saracardoso/Metabolic_Models): Vitamin B12 metabolism
Organism: Homo sapiens
3 reactions and 2 genes.

- 2 aquacob(III)alamin + NADH -> 2 cob(II)alamin + H+ + 2 H2O + NAD+ in the cytosol. MAR08613, no gene assigned. Rhea 24474, 24472; KEGG R00097; MetaNetX MNXR96475.
- cob(II)alamin + NADH <-> cob(I)alamin + H+ + NAD+ in the mitochondria. MAR08615 (EC 2.5.1.17), encoded by MMAB or MMAA. KEGG R01492; MetaNetX MNXR106387.
- ATP + cob(I)alamin + H+ <-> cobamide-coenzyme + triphosphate in the mitochondria. MAR08616 (EC 2.5.1.17), encoded by MMAB or MMAA. KEGG R01492; MetaNetX MNXR96476.